One subsystem of SRR9275227.asm1 (Gibbons-Lab/2021_microbiome_course_data), a genome-scale metabolic model of an organism or community that the file does not name: 8 reactions and 3 genes.
The model file names no subsystems; reactions are grouped by the subsystem or pathway that their identifiers have in BiGG, VMH, KEGG or MetaCyc, so a group may be only a fragment of its pathway.

reaction | equation | compartment | EC | gene rule | PMID
HMEDS | 2-C-methyl-D-erythritol 2,4-cyclodiphosphate + 2 Reduced ferredoxin -> 2 Oxidized ferredoxin + H2O + Hmbpp c | cytosol | - | k141_2_129 | -
HMEDR | 2 H+ + Hmbpp c + NADH -> H2O + Isopentenyl diphosphate + NAD+ | cytosol | - | k141_48_141 | -
DCPDPS | Farnesyl diphosphate + 7 Isopentenyl diphosphate -> (E,E,E,E,E,E,E,Z,Z) Decaprenyl diphosphate + 7 Diphosphate | cytosol | - | - | -
UDPDPS2 | (E,E,E,E,E,E,E,Z,Z) Decaprenyl diphosphate + Isopentenyl diphosphate + H+ -> Diphosphate + Undecaprenyl diphosphate | cytosol | - | k141_2_132 | -
Decaprenyl synthase | Farnesyl diphosphate + 7 Isopentenyl diphosphate -> All trans Decaprenyl diphosphate + 7 Diphosphate | cytosol | 2.5.1.91 | k141_2_132 | -
Undecaprenyl-diphosphate synthase | All trans Decaprenyl diphosphate + Isopentenyl diphosphate + H+ -> Diphosphate + Undecaprenyl diphosphate | cytosol | - | k141_2_132 | -
IPDPUDCT | Geranylgeranyl diphosphate + 7 Isopentenyl diphosphate + H+ -> 7 Diphosphate + Undecaprenyl diphosphate | cytosol | - | k141_2_132 | -
2C-methyl-D-erythritol 2,4 cyclodiphosphate dehydratase | 2-C-methyl-D-erythritol 2,4-cyclodiphosphate + H+ -> 1-hydroxy-2-methyl-2-(E)-butenyl 4-diphosphate + H2O | cytosol | - | k141_2_129 | -

Genes: k141_2_132, k141_48_141, k141_2_129

Subsystem: Polyprenyl Metabolism